One subsystem of 1207470.4 (emmamglass/PATHGENN), a genome-scale metabolic model of Streptococcus pyogenes M1 476: 7 reactions and 8 genes.
The model file names no subsystems; reactions are grouped by the subsystem or pathway that their identifiers have in BiGG, VMH, KEGG or MetaCyc, so a group may be only a fragment of its pathway.
Gene identifiers with a prefix, such as spy:SPy_0374, appear to be sequence matches in KEGG and can belong to other species.

1. Undecaprenyl-diphosphate phosphohydrolase, EC 3.6.1.27
   Bactoprenyl diphosphate + H2O -> Undecaprenylphosphate + Phosphate + 2 H+  (cytosol)
   Genes: spy:SPy_0374 or spy:SPy_0280

2. Udpmurac(Oyl-L-Ala-D-Gamma-Glu-L-Lys-D-Ala-D-Ala):Undecaprenyl-Phosphate Phospho-N-Acetylmuramoyl-Pentapeptide-Transferase, EC 2.7.8.13
   UDPMurAc(oyl-L-Ala-D-gamma-Glu-L-Lys-D-Ala-D-Ala) + Undecaprenylphosphate <-> MurAc(oyl-L-Ala-D-gamma-Glu-L-Lys-D-Ala-D-Ala)-diphospho- undecaprenol + UMP  (cytosol)
   Genes: spy:SPy_1662

3. Udp-N-Acetylmuramoyl-L-Alanyl-Gamma-D-Glutamyl-Meso-2,6-Diaminopimeloyl-D-Alanyl-D-Alanine:Undecaprenyl-Phosphate Phospho-N-Acetylmuramoyl-Pentapeptide-Transferase, EC 2.7.8.13
   Undecaprenylphosphate + UDP-N-acetylmuramoyl-L-alanyl-D-glutamyl-6-carboxy-L-lysyl-D-alanyl- D-alanine <-> UMP + Undecaprenyl-diphospho-N-acetylmuramoyl-L-alanyl-D-glutamyl-meso-2-6-diaminopimeloyl-D-alanyl-D-alanine  (cytosol)
   Genes: spy:SPy_1662

4. Udp-N-Acetyl-D-Glucosamine:Undecaprenyl-Diphospho-N-Acetylmuramoyl-L-Alanyl-Gamma-D-Glutamyl-Meso-2,6-Diaminopimeloyl-D-Alanyl-D-Alanine 4-Beta-N-Acetylglucosaminlytransferase, EC 2.4.1.227
   Undecaprenyl-diphospho-N-acetylmuramoyl-L-alanyl-D-glutamyl-meso-2-6-diaminopimeloyl-D-alanyl-D-alanine + UDP-N-acetylglucosamine <-> Undecaprenyl-diphospho-N-acetylmuramoyl--N-acetylglucosamine-L-ala-D-glu-meso-2-6-diaminopimeloyl-D-ala-D-ala + UDP  (cytosol)
   Genes: spy:SPy_1524

5. Udp-N-Acetyl-D-Glucosamine:N-Acetyl-Alpha-D-Muramyl(Oyl-L-Ala-Gamma-D-Glu-L-Lys-D-Ala-D-Ala)-Diphosphoundecaprenol 4-Beta-N-Acetylglucosaminlytransferase, EC 2.4.1.227
   MurAc(oyl-L-Ala-D-gamma-Glu-L-Lys-D-Ala-D-Ala)-diphospho- undecaprenol + UDP-N-acetylglucosamine <-> Undecaprenyl-diphospho-N-acetylmuramoyl-(N-acetylglucosamine)-L-alanyl-gamma-D-glutamyl-L-lysyl-D-alanyl-D-alanine + UDP  (cytosol)
   Genes: spy:SPy_1524

6. Udp-N-Acetylmuramoyl-L-Alanyl-D-Glutamate:L-Lysine Gamma-Ligase (Adp-Forming), EC 6.3.2.7
   L-Lysine + ATP + UDP-N-acetylmuramoyl-L-alanyl-D-glutamate -> UDP-N-acetylmuramoyl-L-alanyl-D-glutamyl-L-lysine + ADP + Phosphate + H+  (cytosol)
   Genes: spy:SPy_0388

7. Udp-N-Acetylmuramoyl-L-Alanyl-D-Glutamyl-L-Lysine:Alanyl-D-Alanine Ligase (Adp-Forming), EC 6.3.2.10
   UDP-N-acetylmuramoyl-L-alanyl-D-glutamyl-L-lysine + ATP + Ala-Ala <-> UDP-N-acetylmuramoyl-L-alanyl-D-glutamyl-L-lysyl-D-alanyl-D-alanine + ADP + Phosphate + H+  (cytosol)
   Genes: spy:SPy_1420 or slac:SKTS_14590 or halk:CUU95_12670

Subsystem: Peptidoglycan biosynthesis